C5-Branched dibasic acid metabolism - Rhodococcus sp. DN22
KEGG pathway rhoo00660
Organism: Rhodococcus sp. DN22 (Prokaryotes > Bacteria > Actinomycetota > Rhodococcus)
Projected from a reference pathway through KEGG orthologs, so not all of it need apply to this organism.
Only part of this genome's gene assignments is listed here.
Class: Metabolism > Carbohydrate metabolism

[Reactions]
  (R)-2-Methylmalate <=> 2-Methylmaleate. (R)-2-Methylmalate <=> 2-Methylmaleate + H2O (R03896, EC 4.2.1.35). Catalysed by 3-isopropylmalate/(R)-2-methylmalate dehydratase large subunit: leuC (RA302_11700); 3-isopropylmalate/(R)-2-methylmalate dehydratase small subunit: leuD (RA302_11705).
  2-Methylmaleate <=> D-erythro-3-Methylmalate. 2-Methylmaleate + H2O <=> D-erythro-3-Methylmalate (R03898, EC 4.2.1.35). Catalysed by 3-isopropylmalate/(R)-2-methylmalate dehydratase large subunit: leuC; 3-isopropylmalate/(R)-2-methylmalate dehydratase small subunit: leuD.
  Pyruvate => (S)-2-Acetolactate. (S)-2-Acetolactate + CO2 <=> 2 Pyruvate (R00226, EC 2.2.1.6). Catalysed by acetolactate synthase I/III small subunit: ilvN (RA302_11640).
  Itaconate <=> Itaconyl-CoA. ATP + Itaconate + CoA <=> ADP + Orthophosphate + Itaconyl-CoA (R02404, EC 6.2.1.5). Catalysed by succinyl-CoA synthetase alpha subunit: sucD (RA302_21580); succinyl-CoA synthetase beta subunit: sucC (RA302_21585).
